toluene degradation to 2-hydroxypentadienoate I (via o-cresol) in an organism or community that the file does not name
Subsystem of Mada106 (Talon-Jost/SynCom), a genome-scale metabolic model of an organism or community that the file does not name. It holds 6 reactions.

1. Catechol:oxygen 2,3-oxidoreductase(decyclizing), EC 1.13.11.2
   O2 + Catechol → H+ + 2-Hydroxymuconic semialdehyde  (cytosol)

2. 3-Methylcatechol:oxygen 2,3-oxidoreductase(decyclizing), EC 1.13.11.2
   O2 + 3-Methylcatechol → H+ + 2-Hydroxy-6-oxo-hept-2,4-dienoate  (cytosol)

3. 4-Methylcatechol:oxygen 2,3-oxidoreductase(decyclizing), EC 1.13.11.2
   O2 + 4-Methylcatechol → H+ + 2-Hydroxy-5-methyl-cis,cis-muconic semialdehyde  (cytosol)

4. rxn03704, EC 1.13.11.2
   O2 + 3-Vinylcatechol → H+ + 2-Hydroxy-6-oxoocta-2,4,7-trienoate  (cytosol)

5. rxn03706, EC 1.13.11.2
   O2 + 4-Chlorocatechol → H+ + 5-Chloro-2-hydroxymuconic semialdehyde  (cytosol)

6. 2,3-dihydroxybenzenesulfonate 2,3-dioxygenase, EC 1.13.11.2
   H2O + O2 + 3-Sulfocatechol → 2 H+ + Sulfite + 2-Hydroxymuconate  (cytosol)